One subsystem of target_model_Cluster19_t1pks (kaist-sbml/gem), a genome-scale metabolic model of an organism or community that the file does not name: 6 reactions and 14 genes.

1. 2-Amino-3-carboxymuconate semialdehyde carboxy-lyase
   H+ + aminocarboxymuconate semialdehyde <=> CO2 + 2-aminomuconic 6-semialdehyde  (cytoplasm)
   Genes: SAP1_RS07700 or SAP1_RS33220 or SAP1_RS33215 or SAP1_RS19920 or SAP1_RS32590 or SAP1_RS21785 or SAP1_RS37520 or SAP1_RS19730 or SAP1_RS18605 or SAP1_RS07520

2. Aryl-formylamine amidohydrolase
   5-hydroxy-N-formylkynurenine + H2O <=> 5-hydroxy-L-kynurenine + H+ + Formate  (cytoplasm)
   Genes: SAP1_RS19900

3. N-Formyl-L-kynurenine amidohydrolase
   H+ + L-Kynurenine + Formate <=> L-Formylkynurenine + H2O  (cytoplasm)
   Genes: SAP1_RS19900

4. N-Formylanthranilate amidohydrolase
   N-Formylanthranilate + H2O <=> Formate + H+ + Anthranilate  (cytoplasm)
   Genes: SAP1_RS19900

5. L-tryptophan:oxygen 2-oxidoreductase (decarboxylating)
   O2 + L-Tryptophan <=> CO2 + indole-3-acetamide + H2O  (cytoplasm)
   Genes: SAP1_RS35515

6. Indole-3-acetamide amidohydrolase
   H2O + indole-3-acetamide <=> (indol-3-yl)acetate + Ammonium  (cytoplasm)
   Genes: SAP1_RS37820 or SAP1_RS34500

Subsystem: Tryptophan metabolism